One subsystem of Parageobacillus thermoglucosidasius NCIMB 11955 genome-scale model (biosustain/p-thermo), a genome-scale metabolic model of Parageobacillus thermoglucosidasius: 12 reactions and 12 genes.
The model file names no subsystems; reactions are grouped by the subsystem or pathway that their identifiers have in BiGG, VMH, KEGG or MetaCyc, so a group may be only a fragment of its pathway.

1. D-glucose-6-phosphate:NADP+ 1-oxidoreductase, EC 1.1.1.49, 1.1.1.363
   D-Glucono-1,5-lactone 6-phosphate + 2 H+ + NADPH ⇌ Glucose 6-phosphate + NADP+  (cytosol)
   Genes: RTMO01121 or RTMO02769

2. Spontaneous 6-Phospho-D-glucono-1,5-lactone lactonohydrolase, EC 3.1.1.31
   D-Glucono-1,5-lactone 6-phosphate + H2O → 6-Phospho-D-gluconate  (cytosol)
   Genes: G_RTMO05984

3. 6-phospho-D-gluconate:NADP+ 2-oxidoreductase (decarboxylating), EC 1.1.1.44, 1.1.1.351
   6-Phospho-D-gluconate + NADP+ → CO2 + NADPH + D-Ribulose 5-phosphate  (cytosol)
   Genes: RTMO01234

4. D-ribose-5-phosphate aldose-ketose-isomerase, EC 5.3.1.6
   D-Ribose 5-phosphate ⇌ D-Ribulose 5-phosphate  (cytosol)
   Genes: RTMO00186

5. D-Ribulose-5-phosphate 3-epimerase, EC 5.1.3.1
   D-Ribulose 5-phosphate ⇌ D-Xylulose 5-phosphate  (cytosol)
   Genes: RTMO04040

6. sedoheptulose-7-phosphate:D-glyceraldehyde-3-phosphate glycolaldehyde transferase, EC 2.2.1.1
   Glyceraldehyde 3-phosphate + Sedoheptulose ⇌ D-Ribose 5-phosphate + D-Xylulose 5-phosphate  (cytosol)
   Genes: RTMO04464

7. beta-D-Fructose 6-phosphate:D-glyceraldehyde-3-phosphate glycolaldehyde transferase, EC 2.2.1.1
   D-Fructose 6-phosphate + Glyceraldehyde 3-phosphate ⇌ D-Erythrose + D-Xylulose 5-phosphate  (cytosol)
   Genes: RTMO04464

8. sedoheptulose-7-phosphate:D-glyceraldehyde-3-phosphate glyceronetransferase, EC 2.2.1.2
   Glyceraldehyde 3-phosphate + Sedoheptulose ⇌ D-Erythrose + D-Fructose 6-phosphate  (cytosol)
   Genes: RTMO03966

9. D-arabino-hex-3-ulose-6-phosphate formaldehyde-lyase (D-ribulose-5-phosphate-forming), EC 4.1.2.43
   Formaldehyde + D-Ribulose 5-phosphate ⇌ D-arabino-3-Hexulose + H+  (cytosol)
   Genes: RTMO02776

10. 2-Keto-D-gluconic acid reductase, EC 1.1.1.215
   D-Gluconate + NADP+ ⇌ H+ + 2-Keto-D-gluconic acid + NADPH  (cytosol)
   Genes: G_RTMO06032
   Note: Assumed reaction from experimental data and bioinformatic indication

11. ATP:Sedoheptulose 7-phosphate 1-phosphotransferase, EC 2.7.1.11, 2.7.1.-
   ATP + Sedoheptulose → ADP + D-Sedoheptulose  (cytosol)
   Genes: RTMO05024

12. Sedoheptulose 1,7-bisphosphate 1-phosphohydrolase, EC 3.1.3.37
   H2O + D-Sedoheptulose → H+ + Orthophosphate + Sedoheptulose  (cytosol)
   Genes: RTMO03964

Subsystem: Pentose phosphate pathway